Glutathione metabolism in Lentilactobacillus parabuchneri
Subsystem of Lactobacillus parabuchneri strain FAM21809 (Tjmoutinho/Lactobacillus), a genome-scale metabolic model of Lentilactobacillus parabuchneri. It holds 5 reactions and 6 genes.
The model file names no subsystems; reactions are grouped by the subsystem or pathway that their identifiers have in BiGG, VMH, KEGG or MetaCyc, so a group may be only a fragment of its pathway.

reaction | equation | compartment | EC | gene rule | PMID
rxn00650_c: L-cysteinylglycine dipeptidase | H2O + Cys-Gly <-> Glycine + L-Cysteine | cytosol | 3.4.11.1, 3.4.11.2, 3.4.11.23 | 152331_._26_._peg_._1368 | -
rxn00646_c: L-Glutamate:L-cysteine gamma-ligase (ADP-forming) | ATP + L-Glutamate + L-Cysteine -> ADP + Phosphate + H+ + gamma-Glutamylcysteine | cytosol | 6.3.2.2 | 152331_._26_._peg_._287 or 152331_._26_._peg_._745 or 152331_._26_._peg_._749 | -
rxn00350_c: glutathione gamma-glutamylaminopeptidase | L-Glutamate + Cys-Gly -> H2O + GSH | cytosol | 2.3.2.2, 3.4.19.13 | - | -
rxn00205_c: Glutathione:hydrogen-peroxide oxidoreductase | H2O2 + 2 GSH -> 2 H2O + Oxidized glutathione | cytosol | 1.11.1.9 | 152331_._26_._peg_._667 or 152331_._26_._peg_._667 | -
rxn06060_c: Thiosulfate:thiol sulfurtransferase | 2 GSH + H2S2O3 <-> H+ + Sulfite + Oxidized glutathione + H2S | cytosol | 2.8.1.3 | 152331_._26_._peg_._256 | -